Mismatch repair - Tetragenococcus halophilus YJ1
KEGG pathway tey03430
Organism: Tetragenococcus halophilus YJ1 (Prokaryotes > Bacteria > Bacilli > Tetragenococcus)
Derived from the reference map by orthology, which does not show that the pathway is active here.
Class: Genetic Information Processing > Replication and repair

[Genes]
  mutS (GLW17_08495): DNA mismatch repair protein MutS [K03555]
  GLW17_02920: endonuclease MutS2 [K07456]
  mutL (GLW17_08500): DNA mismatch repair endonuclease MutL [K03572]
  pcrA (GLW17_01275): DNA helicase PcrA [K03657; EC 5.6.2.4]
  GLW17_00355: AAA family ATPase [K03657; EC 5.6.2.4]
  GLW17_09955: exodeoxyribonuclease VII large subunit [K03601; EC 3.1.11.6]
  GLW17_09960: exodeoxyribonuclease VII small subunit [K03602; EC 3.1.11.6]
  recJ (GLW17_00660): single-stranded-DNA-specific exonuclease RecJ [K07462; EC 3.1.-.-]
  ssb (GLW17_06795): single-stranded DNA-binding protein [K03111]
  dnaE (GLW17_10395): DNA polymerase III subunit alpha [K02337; EC 2.7.7.7]
  GLW17_11010: PolC-type DNA polymerase III [K03763; EC 2.7.7.7]
  dnaN (GLW17_06825): DNA polymerase III subunit beta [K02338; EC 2.7.7.7]
  dnaX (GLW17_09775): DNA polymerase III subunit gamma/tau [K02343; EC 2.7.7.7]
  holA (GLW17_01190): DNA polymerase III subunit delta [K02340; EC 2.7.7.7]
  holB (GLW17_09800): DNA polymerase III subunit delta' [K02341; EC 2.7.7.7]
  GLW17_11615: exonuclease [K02342; EC 2.7.7.7]
  ligA (GLW17_01270): NAD-dependent DNA ligase LigA [K01972; EC 6.5.1.2]
